beta-Alanine metabolism in an organism or community that the file does not name
Subsystem of v7_tac125_gg_growth_bounds (mdziurzynski/tac125_to_pytfa), a genome-scale metabolic model of an organism or community that the file does not name. It holds 4 reactions and 3 genes.
The model file names no subsystems; reactions are grouped by the subsystem or pathway that their identifiers have in BiGG, VMH, KEGG or MetaCyc, so a group may be only a fragment of its pathway.

reaction | equation | compartment | EC | gene rule | PMID
rxn00501: 3-Oxopropanoate:NAD+ oxidoreductase (decarboxylating, | NAD + CoA + 3-Oxopropanoate ⇌ NADH + CO2 + Acetyl-CoA | cytosol | 1.2.1.18 | PSHA_RS07165 | -
rxn00502: 3-Oxopropanoate:NADP+ oxidoreductase (decarboxylating, | NADP + CoA + 3-Oxopropanoate ⇌ NADPH + CO2 + Acetyl-CoA | cytosol | 1.2.1.18 | PSHA_RS07165 | -
rxn00346: L-Aspartate 1-carboxy-lyase | L-Aspartate + H+ ⇌ CO2 + beta-Alanine | cytosol | 4.1.1.11, 4.1.1.15 | GapFill | -
rxn01791: (R)-Pantoate:beta-alanine ligase (AMP-forming) | ATP + beta-Alanine + Pantoate → PPi + AMP + PAN | cytosol | 6.3.2.1 | PSHA_RS02950 | -

Genes: PSHA_RS07165, PSHA_RS02950, GapFill